Central Metabolism in an organism or community that the file does not name
Subsystem of SRR9206389.asm1 (Gibbons-Lab/2021_microbiome_course_data), a genome-scale metabolic model of an organism or community that the file does not name. It holds 7 reactions and 7 genes.
The model file names no subsystems; reactions are grouped by the subsystem or pathway that their identifiers have in BiGG, VMH, KEGG or MetaCyc, so a group may be only a fragment of its pathway.

- 3-Hydroxypropanal + H+ + Nicotinamide adenine dinucleotide - reduced ⇌ 1,3-Propanediol + Nicotinamide adenine dinucleotide in the cytosol. 1,3-propanediol dehydrogenase (EC 1.1.1.202), encoded by k141_36_85.
- Butanoyl-CoA ⇌ Isobutyryl-CoA in the cytosol. Isobutyryl-CoA mutase (EC 5.4.99.13), encoded by k141_38_87.
- Myo-Inositol + Nicotinamide adenine dinucleotide → 2-Inosose + H+ + Nicotinamide adenine dinucleotide - reduced in the cytosol. Inositol 2-dehydrogenase (EC 1.1.1.18), no gene assigned.
- Acetoacetate + Succinyl-CoA ⇌ Acetoacetyl-CoA + Succinate in the cytosol. 3-oxoacid CoA-transferase (Succinyl-CoA: acetoacetate) (EC 2.8.3.5), encoded by k141_94_80.
- 2 H+ [periplasm] + Menaquinone 8 [cytosol] + Succinate [cytosol] → Fumarate [cytosol] + 2 H+ [cytosol] + Menaquinol 8 [cytosol]. Fumarate reductase / succinate dehydrogenase (irreversible) (periplasmic, membrane potential dissipating), encoded by k141_94_16 and k141_94_17 and k141_94_18.
- ATP + Phosphate + Pyruvate → AMP + H+ + Phosphoenolpyruvate + Diphosphate in the cytosol. Pyruvate,phosphate dikinase. (EC 2.7.9.1), encoded by k141_35_34.
- Vinylacetyl-CoA ⇌ Crotonoyl-CoA in the cytosol. Vinylacetyl-CoA Delta-isomerase (EC 5.3.3.3), no gene assigned.

Genes: k141_36_85, k141_94_16, k141_94_17, k141_94_18, k141_38_87, k141_94_80, k141_35_34